193567.3 (emmamglass/PATHGENN): Exchange and demand reactions
Organism: Streptococcus pyogenes SSI-1
45 reactions.

Boundary reactions, extracellular, both ways: Co3+; Manganese(IV) oxide; Ca2+; fe3; carboxymycobactin-T--R8-carbon--final-carbon-is-carboxyl-group; Mg; TPP; K+; 3MOP; Dethiobiotin; Na+; Tetrathionate; FADH2; H+; H2O; methymenaquinol 7; mql7; Sulfite; L-Alanine; L-Arginine; L-Asparagine; L-Aspartate; L-Cysteine; L-Glutamine; L-Glutamate; Glycine; L-Histidine; L-Isoleucine; L-Leucine; L-Lysine; L-Methionine; L-Phenylalanine; L-Proline; L-Serine; L-Threonine; L-Tryptophan; L-Tyrosine; L-Valine; D-Glucose; Co2+; Mn2+; Fe2+; Cl-; O2.
Boundary reactions, cytosol, leaves the system: Biomass.